One subsystem of E_rectale_ATCC33656 (cumbof/muODE), a genome-scale metabolic model of an organism or community that the file does not name: 28 reactions and 4 genes.

- CoA + 3-Oxoadipyl-CoA → Acetyl-CoA + Succinyl-CoA in the cytosol. Succinyl-CoA:acetyl-CoA C-acyltransferase (EC 2.3.1.16, 2.3.1.9), encoded by NC_012781_1_636.
- Acetyl-CoA + Propionyl-CoA ⇌ CoA + 2-Methylacetoacetyl-CoA in the cytosol. acetyl-CoA:propanoyl-CoA 2-C-acetyltransferase (EC 2.3.1.16, 2.3.1.9), encoded by NC_012781_1_636.
- Acetyl-CoA + Butyryl-CoA ⇌ CoA + 3-Oxohexanoyl-CoA in the cytosol. butanoyl-CoA:acetyl-CoA C-butanoyltransferase (EC 2.3.1.16, 2.3.1.9), encoded by NC_012781_1_636.
- Acetyl-CoA + Octanoyl-CoA ⇌ CoA + 3-Oxodecanoyl-CoA in the cytosol. Octanoyl-CoA:acetyl-CoA C-acyltransferase (EC 2.3.1.16, 2.3.1.9), encoded by NC_012781_1_636.
- Acetyl-CoA + Myristoyl-CoA ⇌ CoA + 3-Oxopalmitoyl-CoA in the cytosol. myristoyl-CoA:acetylCoA C-myristoyltransferase (EC 2.3.1.16, 2.3.1.9), encoded by NC_012781_1_636.
- Acetyl-CoA + Decanoyl-CoA ⇌ CoA + 3-Oxododecanoyl-CoA in the cytosol. Decanoyl-CoA:acetyl-CoA C-acyltransferase (EC 2.3.1.16, 2.3.1.9), encoded by NC_012781_1_636.
- Acetyl-CoA + Hexanoyl-CoA ⇌ CoA + 3-Oxooctanoyl-CoA in the cytosol. Hexanoyl-CoA:acetyl-CoA C-acyltransferase (EC 2.3.1.16, 2.3.1.9), encoded by NC_012781_1_636.
- CoA + Benzoyl acetyl-CoA ⇌ H+ + Acetyl-CoA + Benzoyl-CoA in the cytosol. rxn03796 (EC 2.3.1.16, 2.3.1.9), encoded by NC_012781_1_636.
- Acetyl-CoA + Acyl-CoA ⇌ CoA + 3-Oxoacyl-CoA in the cytosol. Acyl-CoA:acetyl-CoA C-acyltransferase (EC 2.3.1.16, 2.3.1.9), encoded by NC_012781_1_636.
- Acetyl-CoA + Lauroyl-CoA ⇌ CoA + 3-Oxotetradecanoyl-CoA in the cytosol. Lauroyl-CoA:acetyl-CoA C-acyltransferase (EC 2.3.1.16, 2.3.1.9), encoded by NC_012781_1_636.
- Acetyl-CoA + OPC6-CoA ⇌ CoA + 3-Oxo-OPC8-CoA in the cytosol. rxn07681 (EC 2.3.1.16, 2.3.1.9), encoded by NC_012781_1_636.
- Acetyl-CoA + OPC4-CoA ⇌ CoA + 3-Oxo-OPC6-CoA in the cytosol. rxn07685 (EC 2.3.1.16, 2.3.1.9), encoded by NC_012781_1_636.
- Acetyl-CoA + (+)-7-Isojasmonic acid CoA ⇌ CoA + 3-Oxo-OPC4-CoA in the cytosol. rxn07689 (EC 2.3.1.16, 2.3.1.9), encoded by NC_012781_1_636.
- Acetyl-CoA + (4Z,7Z,10Z,13Z,16Z,19Z)-Docosahexaenoyl-CoA ⇌ CoA + (6Z,9Z,12Z,15Z,18Z,21Z)-3-Oxotetracosahexa-6,9,12,15,18,21-enoyl-CoA in the cytosol. rxn07727 (EC 2.3.1.16, 2.3.1.9), encoded by NC_012781_1_636.
- Acetyl-CoA + (4Z,7Z,10Z,13Z,16Z)-Docosapentaenoyl-CoA ⇌ CoA + (6Z,9Z,12Z,15Z,18Z)-3-Oxotetracosapenta-6,9,12,15,18-enoyl-CoA in the cytosol. rxn07743 (EC 2.3.1.16, 2.3.1.9), encoded by NC_012781_1_636.
- CoA + 7-Methyl-3-oxo-6-octenoyl-CoA ⇌ Acetyl-CoA + 5-Methylhex-4-enoyl-CoA in the cytosol. 7-methyl-3-oxo-6-octenoyl-CoA:acetyl-CoA C-acyltransferase (EC 2.3.1.16, 2.3.1.9), encoded by NC_012781_1_636.
- CoA + 5-Methyl-3-oxo-4-hexenoyl-CoA ⇌ H+ + Acetyl-CoA + Dimethylacryloyl-CoA in the cytosol. 3-methylcrotonyl-CoA:acetyl-CoA C-acyltransferase (EC 2.3.1.16, 2.3.1.9), encoded by NC_012781_1_636.
- 2-Oxoglutarate + L-Leucine ⇌ L-Glutamate + 4MOP in the cytosol. L-Leucine:2-oxoglutarate aminotransferase (EC 2.6.1.42), encoded by NC_012781_1_2104.
- 2-Oxoglutarate + L-Valine ⇌ L-Glutamate + 3-Methyl-2-oxobutanoate in the cytosol. L-Valine:2-oxoglutarate aminotransferase (EC 2.6.1.42), encoded by NC_012781_1_2104.
- 2-Oxoglutarate + L-Isoleucine ⇌ L-Glutamate + 3MOP in the cytosol. L-Isoleucine:2-oxoglutarate aminotransferase (EC 2.6.1.42), encoded by NC_012781_1_2104.
- (S)-3-Hydroxybutyryl-CoA ⇌ H2O + Crotonyl-CoA in the cytosol. (S)-3-Hydroxybutanoyl-CoA hydro-lyase (EC 4.2.1.55), encoded by NC_012781_1_876.
- (R)-3-Hydroxybutanoyl-CoA ⇌ H2O + Crotonyl-CoA in the cytosol. (3R)-3-Hydroxybutanoyl-CoA hydro-lyase (EC 4.2.1.55), encoded by NC_012781_1_876.
- H2O + H+ + Crotonyl-CoA ⇌ 3-Hydroxybutanoyl-CoA in the cytosol. rxn03874 (EC 4.2.1.55), encoded by NC_012781_1_876.
- 2-methyl-3-hydroxy-butyryl-CoA ⇌ H2O + Tiglyl-CoA in the cytosol. (2S,3S)-3-Hydroxy-2-methylbutanoyl-CoA hydro-liase (EC 4.2.1.150), encoded by NC_012781_1_876.
- H+ + NADH + Tiglyl-CoA → NAD + 2-Methylbutyryl-CoA in the cytosol. 2-methyl-branched-chain-acyl-CoA:NAD+ 2-oxidoreductase (EC 1.3.8.5), encoded by NC_012781_1_638.
- H+ + FAD + 2-Methylbutyryl-CoA ⇌ FADH2 + Tiglyl-CoA in the cytosol. Branched-chain acyl-CoA dehydrogenase (EC 1.3.8.5), encoded by NC_012781_1_638.
- CoA + 3alpha,7alpha-Dihydroxy-5beta-24-oxocholestanoyl-CoA → Propionyl-CoA + Chenodeoxyglycocholoyl-CoA in the cytosol. acetyl-CoA C-acyltransferase, putative / 3-ketoacyl-CoA thiolase, putative (EC 2.3.1.16, 2.3.1.9), encoded by NC_012781_1_636.
- CoA + 3-Oxostearoyl-CoA → H+ + Acetyl-CoA + Palmitoyl-CoA in the cytosol. 3-ketoacyl-CoA thiolase (EC 2.3.1.16, 2.3.1.9), encoded by NC_012781_1_636.

Genes: NC_012781_1_636, NC_012781_1_2104, NC_012781_1_876, NC_012781_1_638

Subsystem: L-isoleucine degradation I